alpha-Linolenic acid metabolism - Bacillus cereus FRI-35
KEGG pathway bcer00592
Organism: Bacillus cereus FRI-35 (Prokaryotes > Bacteria > Bacilli > Bacillus)
Derived from the reference map by orthology, which does not show that the pathway is active here.
Class: Metabolism > Lipid metabolism

## Reactions
* 3-Oxo-OPC8-CoA => OPC6-CoA. OPC6-CoA + Acetyl-CoA <=> CoA + 3-Oxo-OPC8-CoA (R07891, EC 2.3.1.16). Catalysed by acetyl-CoA acyltransferase: BCK_10225.
* 3-Oxo-OPC6-CoA => OPC4-CoA. OPC4-CoA + Acetyl-CoA <=> CoA + 3-Oxo-OPC6-CoA (R07895, EC 2.3.1.16). Catalysed by acetyl-CoA acyltransferase: BCK_10225.
* 3-Oxo-OPC4-CoA => (+)-7-Isojasmonic acid CoA. (+)-7-Isojasmonic acid CoA + Acetyl-CoA <=> CoA + 3-Oxo-OPC4-CoA (R07899, EC 2.3.1.16). Catalysed by acetyl-CoA acyltransferase: BCK_10225.
